479437.5 (emmamglass/PATHGENN): Fatty Acid Degradation
Organism: Eggerthella lenta DSM 2243
7 reactions and 15 genes.
The model file names no subsystems; reactions are grouped by the subsystem or pathway that their identifiers have in BiGG, VMH, KEGG or MetaCyc, so a group may be only a fragment of its pathway.
The model names genes by KEGG entries, such as ctc:CTC_01387. These are probably homologs, not this organism's own genes.

1. Butanoyl-CoA:oxygen 2-oxidoreductase, EC 1.3.3.6, 1.3.8.1, 1.3.99.-
   FAD + Butyryl-CoA ⇌ FADH2 + Crotonyl-CoA  (cytosol)
   Genes: ctc:CTC_01387 or haln:B4589_006335 or vim:GWK91_11775 or fnu:FN1424 or bts:Btus_1728 or mye:AB431_21785 or shum:STHU_08880 or ank:AnaeK_2192 or rpt:Rpal_2429

2. Probable Enoyl-Coa Hydratase/Isomerase, EC 4.2.1.-, 4.2.1.17, 4.2.1.55
   H2O + Crotonyl-CoA ⇌ (S)-3-Hydroxybutyryl-CoA  (cytosol)
   Genes: ele:Elen_3100 or mphl:MPHLCCUG_01533 or aoi:AORI_2198

3. Lauroyl-CoA:(acceptor) 2,3-oxidoreductase, EC 1.3.3.6, 1.3.99.-, 1.3.99.13
   (2E)-Dodecenoyl-CoA + FADH2 → Lauroyl-CoA + FAD  (cytosol)
   Genes: haln:B4589_006335 or bts:Btus_1728 or mye:AB431_21785 or rpt:Rpal_2429

4. Octanoyl-CoA:oxygen 2-oxidoreductase, EC 1.3.3.6, 1.3.99.-, 1.3.99.13
   (2E)-Octenoyl-CoA + FADH2 → Octanoyl-CoA + FAD  (cytosol)
   Genes: haln:B4589_006335 or bts:Btus_1728 or mye:AB431_21785 or rpt:Rpal_2429

5. Decanoyl-CoA:(acceptor) 2,3-oxidoreductase, EC 1.3.3.6, 1.3.99.-, 1.3.99.13
   (2E)-Decenoyl-CoA + FADH2 → Decanoyl-CoA + FAD  (cytosol)
   Genes: haln:B4589_006335 or bts:Btus_1728 or mye:AB431_21785 or rpt:Rpal_2429

6. primary_alcohol:NAD+ oxidoreductase, EC 1.1.1.1, 1.1.1.71
   1-Alcohol + NAD ⇌ NADH + H+ + RCHO  (cytosol)
   Genes: ele:Elen_2478

7. Aldehyde:NAD+ oxidoreductase, EC 1.2.1.3, 1.2.1.5
   RCHO + H2O + NAD ⇌ Fatty acid + NADH + 2 H+  (cytosol)
   Genes: ele:Elen_2479 or ele:Elen_1838